One subsystem of SRR9221957.asm1 (Gibbons-Lab/2021_microbiome_course_data), a genome-scale metabolic model of an organism or community that the file does not name: 4 reactions and 5 genes.
The model file names no subsystems; reactions are grouped by the subsystem or pathway that their identifiers have in BiGG, VMH, KEGG or MetaCyc, so a group may be only a fragment of its pathway.

- FMN C17H19N4O9P + H+ + NADPH => Flavin mononucleotide reduced C17H21N4O9P + NADP+ in the cytosol. FMN reductase  NADPH dependent, no gene assigned.
- 2 H+ [cytosol] + Menaquinol 7 [cytosol] + 0.5 O2 [cytosol] => H2O [cytosol] + 2 H+ [extracellular space] + Menaquinone 7 [cytosol]. Menaquinol oxidase  71 protons, encoded by k79_133_95 and k79_133_96.
- H+ + Menaquinone 7 + NADH => Menaquinol 7 + NAD+ in the cytosol. NADH dehydrogenase  Menaquinone 7  no proton, encoded by k79_130_17.
- 2 H+ [cytosol] + Menaquinol 7 [cytosol] + Nitrate [cytosol] => H2O [cytosol] + 2 H+ [extracellular space] + Menaquinone 7 [cytosol] + Nitrite [cytosol]. Nitrate reductase, encoded by k79_134_3 or (k79_133_86 and k79_134_3).

Genes: k79_133_95, k79_133_96, k79_130_17, k79_134_3, k79_133_86

Subsystem: Membrane bioenergetics